Mycoplasmoidaceae_MAG_06_testmultiplegenomes (TheMEMOLab/SalmonMicrobialGenomeAtlas_SMGA): Pentose phosphate pathway
Organism: an organism or community that the file does not name
9 reactions and 12 genes.

- 2-deoxy-D-ribose 5-phosphate(2-) ⇌ Acetaldehyde + Glyceraldehyde 3-phosphate in the cytosol. 2-Deoxy-D-ribose-5-phosphate acetaldehyde-lyase, encoded by Mycoplasmoidaceae_MAG_06__testmultiplegenomes.RAST.CDS.513.
- alpha-D-Ribose 5-phosphate + D-xylulose 5-phosphate(2-) ⇌ Glyceraldehyde 3-phosphate + Sedoheptulose 7-phosphate in the cytosol. Transketolase (EC 2.2.1.1), encoded by Mycoplasmoidaceae_MAG_06__testmultiplegenomes.RAST.CDS.370.
- D-Erythrose 4-phosphate + D-xylulose 5-phosphate(2-) ⇌ D-Fructose 6-phosphate + Glyceraldehyde 3-phosphate in the cytosol. Transketolase (EC 2.2.1.1), encoded by Mycoplasmoidaceae_MAG_06__testmultiplegenomes.RAST.CDS.370.
- ATP + Sedoheptulose 7-phosphate → ADP + H+ + Sedoheptulose 1,7-bisphosphate in the cytosol. ATPSedoheptulose 7-phosphate 1-phosphotransferase (EC 2.7.1, 2.7.1.11), encoded by Mycoplasmoidaceae_MAG_06__testmultiplegenomes.RAST.CDS.1133 or Mycoplasmoidaceae_MAG_06__testmultiplegenomes.RAST.CDS.1134.
- Sedoheptulose 1,7-bisphosphate ⇌ Dihydroxyacetone phosphate + D-Erythrose 4-phosphate in the cytosol. Sedoheptulose 1,7-bisphosphate D-glyceraldehyde-3-phosphate-lyase (EC 4.1.2, 4.1.2.13), encoded by Mycoplasmoidaceae_MAG_06__testmultiplegenomes.RAST.CDS.585 or Mycoplasmoidaceae_MAG_06__testmultiplegenomes.RAST.CDS.586.
- alpha-D-Ribose 1-phosphate ⇌ alpha-D-Ribose 5-phosphate in the cytosol. Phosphopentomutase (EC 5.4.2, 5.4.2.2, 5.4.2.7), encoded by Mycoplasmoidaceae_MAG_06__testmultiplegenomes.RAST.CDS.1198 or Mycoplasmoidaceae_MAG_06__testmultiplegenomes.RAST.CDS.966 or Mycoplasmoidaceae_MAG_06__testmultiplegenomes.RAST.CDS.1197.
- ATP + alpha-D-Ribose 5-phosphate ⇌ AMP + H+ + 5-Phospho-alpha-D-ribose 1-diphosphate in the cytosol. Phosphoribosylpyrophosphate Synthetase (EC 2.7.6.1), encoded by Mycoplasmoidaceae_MAG_06__testmultiplegenomes.RAST.CDS.783.
- alpha-D-Ribose 5-phosphate ⇌ D-ribulose 5-phosphate(2-) in the cytosol. Ribose-5-Phosphate Isomerase (EC 5.3.1.6), encoded by Mycoplasmoidaceae_MAG_06__testmultiplegenomes.RAST.CDS.671.
- D-ribulose 5-phosphate(2-) ⇌ D-xylulose 5-phosphate(2-) in the cytosol. Ribulose 5-Phosphate 3-Epimerase (EC 5.1.3.1), encoded by Mycoplasmoidaceae_MAG_06__testmultiplegenomes.RAST.CDS.686.